palmitoleate biosynthesis III (cyanobacteria) in an organism or community that the file does not name
Subsystem of Leptolyngbya_sp.O-77 (paromita98/RECONSTRUCTION-OF-GENOME-SCALE-METABOLIC-MODEL), a genome-scale metabolic model of an organism or community that the file does not name. It holds 17 reactions and 1 gene.

- Acyl-CoA + 2-Acyl-sn-glycerol 3-phosphate => H+ + CoA + 1,2-diacyl-sn-glycerol 3-phosphate in the cytosol. Acyl-CoA:2-acyl-sn-glycerol-3-phosphate O-acyltransferase (EC 2.3.1.51), encoded by NZ_AP017367_1_2674524_2673886.
- H+ + Dodecanoyl-ACP + 1-dodecanoyl-sn-glycerol 3-phosphate => ACP + 1,2-didodecanoyl-sn-glycerol 3-phosphate in the cytosol. 1-tetradecanoyl-sn-glycerol 3-phosphate O-acyltransferase (n-C12:0) (EC 2.3.1.51), encoded by NZ_AP017367_1_2674524_2673886.
- H+ + Myristoyl-ACP + 1-tetradecanoyl-sn-glycerol 3-phosphate <=> ACP + 1,2-ditetradecanoyl-sn-glycerol 3-phosphate in the cytosol. 1-tetradecanoyl-sn-glycerol 3-phosphate O-acyltransferase (n-C14:0) (EC 2.3.1.51), encoded by NZ_AP017367_1_2674524_2673886.
- Tetradecenoyl-ACP + 1-tetradec-7-enoyl-sn-glycerol 3-phosphate => ACP + 1,2-ditetradec-7-enoyl-sn-glycerol 3-phosphate in the cytosol. 1-tetradec-7-enoyl-sn-glycerol 3-phosphate O-acyltransferase (n-C14:1) (EC 2.3.1.51), encoded by NZ_AP017367_1_2674524_2673886.
- Palmitoyl-ACP + 1-hexadecanoyl-sn-glycerol 3-phosphate => ACP + 1,2-dihexadecanoyl-sn-glycerol 3-phosphate in the cytosol. 1-hexadecanoyl-sn-glycerol 3-phosphate O-acyltransferase (n-C16:0) (EC 2.3.1.51), encoded by NZ_AP017367_1_2674524_2673886.
- Hexadecenoyl-ACP + 1-hexadec-9-enoyl-sn-glycerol 3-phosphate => ACP + 1,2-dihexadec-9-enoyl-sn-glycerol 3-phosphate in the cytosol. 1-hexadec-7-enoyl-sn-glycerol 3-phosphate O-acyltransferase (n-C16:1) (EC 2.3.1.51), encoded by NZ_AP017367_1_2674524_2673886.
- H+ + Octadecanoyl-ACP + 1-octadecanoyl-sn-glycerol 3-phosphate => ACP + 1,2-dioctadecanoyl-sn-glycerol 3-phosphate in the cytosol. 1-octadecanoyl-sn-glycerol 3-phosphate O-acyltransferase (n-C18:0) (EC 2.3.1.51), encoded by NZ_AP017367_1_2674524_2673886.
- Octadecenoyl-ACP + 1-octadec-11-enoyl-sn-glycerol 3-phosphate => ACP + 1,2-dioctadec-11-enoyl-sn-glycerol 3-phosphate in the cytosol. 1-octadec-7-enoyl-sn-glycerol 3-phosphate O-acyltransferase (n-C18:1) (EC 2.3.1.51), encoded by NZ_AP017367_1_2674524_2673886.
- Palmitoyl-CoA + 1-hexadecanoyl-sn-glycerol 3-phosphate => CoA + 1,2-dihexadecanoyl-sn-glycerol 3-phosphate in the cytosol. palmitoyl-1-acylglycerol-3-phosphate O-acyltransferase (EC 2.3.1.51), encoded by NZ_AP017367_1_2674524_2673886.
- H+ + Myristoyl-CoA + 1-tetradecanoyl-sn-glycerol 3-phosphate => CoA + 1,2-ditetradecanoyl-sn-glycerol 3-phosphate in the cytosol. myristoyl-1-acylglycerol-3-phosphate O-acyltransferase (EC 2.3.1.51), encoded by NZ_AP017367_1_2674524_2673886.
- H+ + strcoa + 1-octadecanoyl-sn-glycerol 3-phosphate => CoA + 1,2-dioctadecanoyl-sn-glycerol 3-phosphate in the cytosol. stearoyl-1-acylglycerol-3-phosphate O-acyltransferase (EC 2.3.1.51), encoded by NZ_AP017367_1_2674524_2673886.
- fa11coa + 1-isoheptadecanoyl-sn-glycerol 3-phosphate => H+ + CoA + 1,2-diisoheptadecanoyl-sn-glycerol 3-phosphate in the cytosol. isoheptadecanoyl-1-acylglycerol-3-phosphate O-acyltransferase (EC 2.3.1.51), encoded by NZ_AP017367_1_2674524_2673886.
- fa12coa + 1-anteisoheptadecanoyl-sn-glycerol 3-phosphate => H+ + CoA + 1,2-dianteisoheptadecanoyl-sn-glycerol 3-phosphate in the cytosol. anteisoheptadecanoyl-1-acylglycerol-3-phosphate O-acyltransferase (EC 2.3.1.51), encoded by NZ_AP017367_1_2674524_2673886.
- fa1coa + 1-isotetradecanoyl-sn-glycerol 3-phosphate => H+ + CoA + 1,2-diisotetradecanoyl-sn-glycerol 3-phosphate in the cytosol. isotetradecanoyl-1-acylglycerol-3-phosphate O-acyltransferase (EC 2.3.1.51), encoded by NZ_AP017367_1_2674524_2673886.
- fa3coa + 1-isopentadecanoyl-sn-glycerol 3-phosphate => H+ + CoA + 1,2-diisopentadecanoyl-sn-glycerol 3-phosphate in the cytosol. isopentadecanoyl-1-acylglycerol-3-phosphate O-acyltransferase (EC 2.3.1.51), encoded by NZ_AP017367_1_2674524_2673886.
- fa4coa + 1-anteisopentadecanoyl-sn-glycerol 3-phosphate => H+ + CoA + 1,2-dianteisopentadecanoyl-sn-glycerol 3-phosphate in the cytosol. anteisopentadecanoyl-1-acylglycerol-3-phosphate O-acyltransferase (EC 2.3.1.51), encoded by NZ_AP017367_1_2674524_2673886.
- fa6coa + 1-isohexadecanoyl-sn-glycerol 3-phosphate => H+ + CoA + 1,2-diisohexadecanoyl-sn-glycerol 3-phosphate in the cytosol. isohexadecanoyl-1-acylglycerol-3-phosphate O-acyltransferase (EC 2.3.1.51), encoded by NZ_AP017367_1_2674524_2673886.